Cardiolipin Biosynthesis CL(15:0/a-15:0/i-18:0/i-24:0) (SMP0300599)

Organism: Mus musculus
Category: Metabolite Pathway / Metabolic

Summary:
Cardiolipin (CL) is an important component of the inner mitochondrial membrane where it constitutes about 20% of the total lipid composition. It is essential for the optimal function of numerous enzymes that are involved in mitochondrial energy metabolism (Wikipedia). Cardiolipin biosynthesis occurs mainly in the mitochondria, but there also exists an alternative synthesis route for CDP-diacylglycerol that takes place in the endoplasmic reticulum. This second route may supplement this pathway. All membrane-localized enzymes are coloured dark green in the image. First, dihydroxyacetone phosphate (or glycerone phosphate) from glycolysis is used by the cytosolic enzyme glycerol-3-phosphate dehydrogenase [NAD(+)] to synthesize sn-glycerol 3-phosphate. Second, the mitochondrial outer membrane enzyme glycerol-3-phosphate acyltransferase esterifies an acyl-group to the sn-1 position of sn-glycerol 3-phosphate to form 1-acyl-sn-glycerol 3-phosphate (lysophosphatidic acid or LPA). Third, the enzyme 1-acyl-sn-glycerol-3-phosphate acyltransferase converts LPA into phosphatidic acid (PA or 1,2-diacyl-sn-glycerol 3-phosphate) by esterifying an acyl-group to the sn-2 position of the glycerol backbone. PA is then transferred to the inner mitochondrial membrane to continue cardiolipin synthesis. Fourth, magnesium-dependent phosphatidate cytidylyltransferase catalyzes the conversion of PA into CDP-diacylglycerol. Fifth, CDP-diacylglycerol--glycerol-3-phosphate 3-phosphatidyltransferase synthesizes phosphatidylglycerophosphate (PGP). Sixth, phosphatidylglycerophosphatase and protein-tyrosine phosphatase dephosphorylates PGP to form phosphatidylglycerol (PG). Last, cardiolipin synthase catalyzes the synthesis of cardiolipin by transferring a phosphatidyl group from a second CDP-diacylglycerol to PG. It requires a divalent metal cation cofactor.

Reactions among these elements:
1. Dihydroxyacetone phosphate + NADH => Glycerol 3-phosphate + NAD; catalysed by Glycerol-3-phosphate dehydrogenase [NAD(+)], cytoplasmic (Gpd1)
2. CDP-DG(15:0/15:0) + Glycerol 3-phosphate => PGP(15:0/15:0) + Cytidine monophosphate; catalysed by CDP-diacylglycerol--glycerol-3-phosphate 3-phosphatidyltransferase, mitochondrial

Proteins:
Glycerol-3-phosphate dehydrogenase [NAD(+)], cytoplasmic (Gpd1, P13707); Glycerol-3-phosphate dehydrogenase [NAD(+)], cytoplasmic (Gpd1, Q5DTS5); 1-Acyl-sn-glycerol-3-phosphate acyltransferase epsilon (Agpat5, Q9D1E8); 1-acyl-sn-glycerol-3-phosphate acyltransferase epsilon (Agpat5, Q8CGN6); Phosphatidate cytidylyltransferase 2 (Cds2, Q99L43); Phosphatidate cytidylyltransferase 2 (Cds2, Q6NSU1); CDP-diacylglycerol--glycerol-3-phosphate 3-phosphatidyltransferase, mitochondrial (Pgs1, Q8BHF7); CDP-diacylglycerol--glycerol-3-phosphate 3-phosphatidyltransferase, mitochondrial (Pgs1, Q8R4R7); Phosphatidylglycerophosphatase and protein-tyrosine phosphatase 1 (Ptpmt1, Q66GT5); Phosphatidylglycerophosphatase and protein-tyrosine phosphatase 1 (Ptpmt1, Q9D622); Glycerol-3-phosphate acyltransferase; Cardiolipin synthase

Genes in the diagram:
Gpam, Crls1

Metabolites:
CDP-DG(15:0/15:0); Coenzyme A; Cytidine monophosphate; Cytidine triphosphate; Dihydroxyacetone phosphate; Glycerol 3-phosphate; Hydrogen Ion; LysoPA(15:0/0:0); NAD; NADH; Oleoyl-CoA; PA(15:0/15:0); PG(16:0/16:0); PGP(15:0/15:0); Phosphate; Pyrophosphate; Tetradecanoyl-CoA ; Water

References:
PMID 3027100, PMID 3755721, PMID 3015943, PMID 1721057, PMID 16682971, PMID 16141072